One subsystem of A. niger genome-scale model (spabinger/memosys), a genome-scale metabolic model of Saccharomyces cerevisiae: 9 reactions.

1. C190-CoA 9-desaturase, EC 1.14.19.1
   Nonadecanoyl-[acyl-carrier protein] + NADH + Oxygen <=> Nonadecenoyl-[acyl-carrier protein] + 2 Water + NAD+  (cytoplasm)

2. C190-CoA 12-desaturase, EC 1.14.19.3
   Nonadecenoyl-[acyl-carrier protein] + NADH + Oxygen <=> Nonadecadienoyl-[acyl-carrier protein] + 2 Water + NAD+  (cytoplasm)

3. stearoyl-CoA 9-desaturase, EC 1.14.19.1
   Octadecanoyl-[acyl-carrier protein] + NADH + Oxygen <=> Octadecenoyl-[acyl-carrier protein] + 2 Water + NAD+  (cytoplasm)

4. stearoyl-CoA 12-desaturase, EC 1.14.19.3
   Octadecenoyl-[acyl-carrier protein] + NADH + Oxygen <=> Octadecadienoyl-[acyl-carrier protein] + 2 Water + NAD+  (cytoplasm)

5. stearoyl-CoA 15-desaturase
   Octadecadienoyl-[acyl-carrier protein] + NADH + Oxygen <=> Octadecatrienoyl-[acyl-carrier protein] + 2 Water + NAD+  (cytoplasm)

6. C170-CoA 9-desaturase
   Heptadecanoyl-[acyl-carrier protein] + NADH + Oxygen <=> Heptadecenoyl-[acyl-carrier protein] + 2 Water + NAD+  (cytoplasm)

7. C160-CoA 9-desaturase, EC 1.14.19.1
   Hexadecanoyl-[acyl-carrier protein] + NADH + Oxygen <=> Hexadecenoyl-[acyl-carrier protein] + 2 Water + NAD+  (cytoplasm)

8. C160-CoA 12-desaturase, EC 1.14.19.3
   Hexadecenoyl-[acyl-carrier protein] + NADH + Oxygen <=> Hexadecadienoyl-[acyl-carrier protein] + 2 Water + NAD+  (cytoplasm)

9. C160-CoA 9-desaturase, EC 1.14.19.1
   Tetradecanoyl-[acyl-carrier protein] + NADH + Oxygen <=> Tetradecenoyl-[acyl-carrier protein] + 2 Water + NAD+  (cytoplasm)

Subsystem: Formation of unsaturated cytosolic fatty acids